AGORA2 Streptococcus pneumoniae GA47562: Tyrosine metabolism
Organism: Streptococcus pneumoniae GA47562
3 reactions and 4 genes.

- NAD+ + Prephenate → 3-(4-hydroxyphenyl)pyruvate + CO2 + NADH in the cytosol. prephenate dehydrogenase (EC 1.3.1.12), encoded by 760841.3.669_15.peg.
- 2-Oxoglutarate + L-tyrosine ⇌ 3-(4-hydroxyphenyl)pyruvate + L-glutamate in the cytosol. Tyrosine Transaminase (EC 2.6.1.1, 2.6.1.5, 2.6.1.57, 2.6.1.9), encoded by 760841.3.1454_21.peg or 760841.3.22_18.peg.
- NADP+ + Prephenate → 3-(4-hydroxyphenyl)pyruvate + CO2 + NADPH in the cytosol. PrephenateNADP+ oxidoreductase(decarboxylating) (EC 1.3.1.13), encoded by CN18_RS06255.